Streptomycin biosynthesis in an organism or community that the file does not name
Subsystem of 1496.3126.PATRIC.KEGGprot.bhi (csbl/cdifficile_diet_interactions), a genome-scale metabolic model of an organism or community that the file does not name. It holds 6 reactions and 17 genes.
The model file names no subsystems; reactions are grouped by the subsystem or pathway that their identifiers have in BiGG, VMH, KEGG or MetaCyc, so a group may be only a fragment of its pathway.
Gene identifiers with a prefix, such as str:Sterm_4008, appear to be sequence matches in KEGG and can belong to other species.

reaction | equation | compartment | EC | gene rule | PMID
rxn00879_c: myo-Inositol:NAD+ 2-oxidoreductase | L-Inositol + NAD ⇌ 2-Inosose + NADH + H+ | cytosol | 1.1.1.18 | str:Sterm_4008 or phy:AJ81_08215 | -
rxn34232_c: Hexokinase | ATP + D-Glucose ⇌ ADP + H+ + D-glucose-6-phosphate | cytosol | 2.7.1.1, 2.7.1.2 | mfla:GO485_10425 or pnr:AT302_01195 or cdc:CD196_2305 or myl:C3E77_01360 or vil:CFK37_10350 or masw:AM586_23275 or plw:D5F53_09795 or bce:BC0441 or aqt:FN924_15425 or upv:EJN92_03410 | -
rxn33715_c: Dttp:Alpha-D-Glucose-1-Phosphate Thymidylyltransferase | Glucose-1-phosphate + TTP ⇌ PPi + dTDPglucose | cytosol | 2.7.7.24 | cdc:CD196_0237 | -
rxn33182_c: Dtdp-Glucose 4,6-Dehydratase | dTDPglucose → H2O + dTDP-4-oxo-6-deoxy-D-glucose | cytosol | 4.2.1.46 | fus:HMPREF0409_01004 or cdc:CD196_0239 | -
rxn02000_c: dTDP-4-dehydro-6-deoxy-D-glucose 3,5-epimerase | dTDP-4-oxo-6-deoxy-D-glucose ⇌ dTDP-4-oxo-L-rhamnose | cytosol | 5.1.3.13 | cdc:CD196_0238 | -
rxn32259_c: Dtdp-4-Dehydrorhamnose Reductase | NADPH + H+ + dTDP-4-oxo-L-rhamnose ⇌ dTDP-rhamnose + NADP | cytosol | 1.1.1.133 | cdc:CD196_0236 | -